Cardiolipin Biosynthesis CL(8:0/a-17:0/a-21:0/i-24:0) (PW576504)

Organism: Bos taurus
Category: Metabolic
Propagated by homology from PW371789

Reactions among these elements
1. Dihydroxyacetone phosphate + NADH => Glycerol 3-phosphate + NAD; enzyme: Glycerol-3-phosphate dehydrogenase [NAD(+)], cytoplasmic (GPD1)
2. Octanoyl-CoA + Glycerol 3-phosphate => Coenzyme A + LysoPA(8:0/0:0); enzyme: Glycerol-3-phosphate acyltransferase (GNPAT)
3. LysoPA(8:0/0:0) + Anteisoheptadecanoyl-CoA => Coenzyme A + PA(8:0/a-17:0); enzyme: 1-Acyl-sn-glycerol-3-phosphate acyltransferase epsilon

Proteins
Glycerol-3-phosphate dehydrogenase [NAD(+)], cytoplasmic (GPD1, Q5EA88); Glycerol-3-phosphate dehydrogenase [NAD(+)], cytoplasmic (GPD1, Q2HJE6); Phosphatidate cytidylyltransferase 2 (CDS2, A0JNC1); CDP-diacylglycerol--glycerol-3-phosphate 3-phosphatidyltransferase, mitochondrial (PGS1, Q2KJ28); Glycerol-3-phosphate acyltransferase; 1-Acyl-sn-glycerol-3-phosphate acyltransferase epsilon; Phosphatidylglycerophosphatase and protein-tyrosine phosphatase 1; Cardiolipin synthase

Genes in the diagram
GPAM, AGPAT4, PTPMT1, CRLS1

Metabolites
Anteisoheptadecanoyl-CoA; CDP-DG(a-21:0/i-24:0); Coenzyme A; Cytidine monophosphate; Cytidine triphosphate; Dihydroxyacetone phosphate; Glycerol 3-phosphate; Hydrogen Ion; LysoPA(8:0/0:0); NAD; NADH; Octanoyl-CoA; PA(8:0/a-17:0); PG(16:0/16:0); Phosphate; Pyrophosphate; Water

Description
Cardiolipin (CL) is an important component of the inner mitochondrial membrane where it constitutes about 20% of the total lipid composition. It is essential for the optimal function of numerous enzymes that are involved in mitochondrial energy metabolism (Wikipedia). Cardiolipin biosynthesis occurs mainly in the mitochondria, but there also exists an alternative synthesis route for CDP-diacylglycerol that takes place in the endoplasmic reticulum. This second route may supplement this pathway. All membrane-localized enzymes are coloured dark green in the image. First, dihydroxyacetone phosphate (or glycerone phosphate) from glycolysis is used by the cytosolic enzyme glycerol-3-phosphate dehydrogenase [NAD(+)] to synthesize sn-glycerol 3-phosphate. Second, the mitochondrial outer membrane enzyme glycerol-3-phosphate acyltransferase esterifies an acyl-group to the sn-1 position of sn-glycerol 3-phosphate to form 1-acyl-sn-glycerol 3-phosphate (lysophosphatidic acid or LPA). Third, the enzyme 1-acyl-sn-glycerol-3-phosphate acyltransferase converts LPA into phosphatidic acid (PA or 1,2-diacyl-sn-glycerol 3-phosphate) by esterifying an acyl-group to the sn-2 position of the glycerol backbone. PA is then transferred to the inner mitochondrial membrane to continue cardiolipin synthesis. Fourth, magnesium-dependent phosphatidate cytidylyltransferase catalyzes the conversion of PA into CDP-diacylglycerol. Fifth, CDP-diacylglycerol--glycerol-3-phosphate 3-phosphatidyltransferase synthesizes phosphatidylglycerophosphate (PGP). Sixth, phosphatidylglycerophosphatase and protein-tyrosine phosphatase dephosphorylates PGP to form phosphatidylglycerol (PG). Last, cardiolipin synthase catalyzes the synthesis of cardiolipin by transferring a phosphatidyl group from a second CDP-diacylglycerol to PG. It requires a divalent metal cation cofactor.